Cardiolipin Biosynthesis CL(16:1(9Z)/18:1(11Z)/18:1(11Z)/16:0) (SMP0069093, PW070106)

Organism: Mus musculus
Category: Metabolic

Summary:
Cardiolipin (CL) is an important component of the inner mitochondrial membrane where it constitutes about 20% of the total lipid composition. It is essential for the optimal function of numerous enzymes that are involved in mitochondrial energy metabolism (Wikipedia). Cardiolipin biosynthesis occurs mainly in the mitochondria, but there also exists an alternative synthesis route for CDP-diacylglycerol that takes place in the endoplasmic reticulum. This second route may supplement this pathway. All membrane-localized enzymes are coloured dark green in the image. First, dihydroxyacetone phosphate (or glycerone phosphate) from glycolysis is used by the cytosolic enzyme glycerol-3-phosphate dehydrogenase [NAD(+)] to synthesize sn-glycerol 3-phosphate. Second, the mitochondrial outer membrane enzyme glycerol-3-phosphate acyltransferase esterifies an acyl-group to the sn-1 position of sn-glycerol 3-phosphate to form 1-acyl-sn-glycerol 3-phosphate (lysophosphatidic acid or LPA). Third, the enzyme 1-acyl-sn-glycerol-3-phosphate acyltransferase converts LPA into phosphatidic acid (PA or 1,2-diacyl-sn-glycerol 3-phosphate) by esterifying an acyl-group to the sn-2 position of the glycerol backbone. PA is then transferred to the inner mitochondrial membrane to continue cardiolipin synthesis. Fourth, magnesium-dependent phosphatidate cytidylyltransferase catalyzes the conversion of PA into CDP-diacylglycerol. Fifth, CDP-diacylglycerol--glycerol-3-phosphate 3-phosphatidyltransferase synthesizes phosphatidylglycerophosphate (PGP). Sixth, phosphatidylglycerophosphatase and protein-tyrosine phosphatase dephosphorylates PGP to form phosphatidylglycerol (PG). Last, cardiolipin synthase catalyzes the synthesis of cardiolipin by transferring a phosphatidyl group from a second CDP-diacylglycerol to PG. It requires a divalent metal cation cofactor.

Proteins:
Glycerol-3-phosphate acyltransferase 1, mitochondrial (Gpam, Q61586); Phosphatidylglycerophosphatase and protein-tyrosine phosphatase 1 (Ptpmt1, Q66GT5); CDP-diacylglycerol--glycerol-3-phosphate 3-phosphatidyltransferase, mitochondrial (Pgs1, Q8BHF7); Phosphatidate cytidylyltransferase 2 (Cds2, Q99L43); 1-acyl-sn-glycerol-3-phosphate acyltransferase epsilon (Agpat5, Q9D1E8); Cardiolipin synthase (CMP-forming) (Crls1, Q80ZM8); Glycerol-3-phosphate dehydrogenase [NAD(+)], cytoplasmic (Gpd1, P13707)

Metabolites:
CDP-DG(16:1(9Z)/18:1(11Z)); CDP-DG(18:1(11Z)/16:0); CL(16:1(9Z)/18:1(11Z)/18:1(11Z)/16:0); Coenzyme A; Cytidine monophosphate; Cytidine triphosphate; Dihydroxyacetone phosphate; Glycerol 3-phosphate; Hydrogen Ion; LPA(16:1(9Z)/0:0); NAD; NADH; PA(16:1(9Z)/18:1(11Z)); PG(16:1(9Z)/18:1(11Z)); PGP(16:1(9Z)/18:1(11Z)); Palmitoleyl-CoA; Phosphate; Pyrophosphate; Water; cis-Vaccenoyl-CoA

Steps:
1. NADH + Dihydroxyacetone phosphate + Hydrogen Ion => NAD + Glycerol 3-phosphate; catalyst: Glycerol-3-phosphate dehydrogenase [NAD(+)], cytoplasmic (Gpd1)
2. Palmitoleyl-CoA + Glycerol 3-phosphate => Coenzyme A + LPA(16:1(9Z)/0:0); catalyst: Glycerol-3-phosphate acyltransferase 1, mitochondrial (Gpam)
3. LPA(16:1(9Z)/0:0) + cis-Vaccenoyl-CoA => Coenzyme A + PA(16:1(9Z)/18:1(11Z)); catalyst: 1-acyl-sn-glycerol-3-phosphate acyltransferase epsilon (Agpat5)
4. Transport: PA(16:1(9Z)/18:1(11Z)) [Mitochondrial Outer Membrane] => PA(16:1(9Z)/18:1(11Z)) [Mitochondrial Inner Membrane]
5. PA(16:1(9Z)/18:1(11Z)) + Cytidine triphosphate => CDP-DG(16:1(9Z)/18:1(11Z)) + Pyrophosphate; catalyst: Phosphatidate cytidylyltransferase 2 (Cds2); EC 2.7.7.41
6. CDP-DG(16:1(9Z)/18:1(11Z)) + Glycerol 3-phosphate => Cytidine monophosphate + PGP(16:1(9Z)/18:1(11Z)); catalyst: CDP-diacylglycerol--glycerol-3-phosphate 3-phosphatidyltransferase, mitochondrial (Pgs1); EC 2.7.8.5
7. Water + PGP(16:1(9Z)/18:1(11Z)) => PG(16:1(9Z)/18:1(11Z)) + Phosphate; catalyst: Phosphatidylglycerophosphatase and protein-tyrosine phosphatase 1 (Ptpmt1)
8. CDP-DG(18:1(11Z)/16:0) + PG(16:1(9Z)/18:1(11Z)) => Cytidine monophosphate + CL(16:1(9Z)/18:1(11Z)/18:1(11Z)/16:0); catalyst: Cardiolipin synthase (CMP-forming) (Crls1)

Linked pathways:
Glycolysis via Dihydroxyacetone phosphate